One subsystem of 28091.9 (emmamglass/Bacterial_Pathogens_GENRE_Database), a genome-scale metabolic model of Neisseria weaveri: 9 reactions and 12 genes.
The model file names no subsystems; reactions are grouped by the subsystem or pathway that their identifiers have in BiGG, VMH, KEGG or MetaCyc, so a group may be only a fragment of its pathway.
The model names genes by KEGG entries, such as mmq:MmarC5_1528. These are probably homologs, not this organism's own genes.

reaction | equation | compartment | EC | gene rule | PMID
reduced ferredoxin:dinitrogen oxidoreductase (ATP-hydrolysing) | N2 + 8 Reducedferredoxin + 16 H2O + 16 ATP <-> 2 NH3 + 8 Oxidizedferredoxin + H2 + 16 ADP + 16 Phosphate + 6 H+ | cytosol | 1.18.6.1 | mmq:MmarC5_1528 | -
ethylnitronate:oxygen 2-oxidoreductase (nitrite-forming) | Ethylnitronate + FMNH2 + O2 + H+ <-> FMN + H2O + Acetaldehyde + Nitrite | cytosol | 1.13.12.16 | nwe:SAMEA3174300_1221 or nwe:SAMEA3174300_0273 | -
Nitrite Reductase (No-Forming) | Nitrite + H+ + Cytochrome c2+ <-> NO + H2O + Cytochrome c3+ | cytosol | 1.7.2.1 | nwe:SAMEA3174300_1210 | -
ammonia:ferricytochrome-c oxidoreductase | 2 H2O + NH3 + 6 Cytochrome c3+ <-> 7 H+ + Nitrite + 6 Cytochrome c2+ | cytosol | 1.7.2.2 | pala:CO695_09645 | -
Nitric-Oxide:Oxidized Azurin Oxidoreductase | Oxidized azurin + H2O + NO <-> Reduced azurin + H+ + Nitrite | cytosol | 1.7.2.1 | nwe:SAMEA3174300_1210 | -
ammonium-hydroxide:NADP+ oxidoreductase | 3 NADH + 4 H+ + Nitrite -> NH4OH + H2O + 3 NAD | cytosol | 1.7.1.4 | aprs:BI364_15200 | -
Nitrous-Oxide:Ferricytochrome-C Oxidoreductase | 2 NO + AH2 <-> Nitrous oxide + H2O + A | cytosol | 1.7.2.5 | nwe:SAMEA3174300_1211 | -
ATP:carbamate phosphotransferase | Carbamate + ATP <-> ADP + Carbamoylphosphate | cytosol | 2.7.2.2 | haxi:HAALTHF_04080n or nwe:SAMEA3174300_1991 or nwe:SAMEA3174300_0085 or nwe:SAMEA3174300_1975 | -
Nitrile aminohydrolase | R-CN + 2 H2O <-> NH3 + Carboxylic acid | cytosol | 3.5.5.1, 3.5.5.2, 3.5.5.5 | dar:Daro_3329 | -

Subsystem: Nitrogen metabolism